One subsystem of 585530.3 (emmamglass/ProbioticsAndWomensHealth), a genome-scale metabolic model of Brevibacterium mcbrellneri ATCC 49030: 3 reactions and 12 genes.
The model file names no subsystems; reactions are grouped by the subsystem or pathway that their identifiers have in BiGG, VMH, KEGG or MetaCyc, so a group may be only a fragment of its pathway.
The model names genes by KEGG entries, such as nfr:ERS450000_04541. These are probably homologs, not this organism's own genes.

1. Acyl-Coa Oxidase, EC 1.3.3.6
   Myristoyl-CoA + O2 -> H2O2 + (2E)-Tetradecenoyl-CoA  (cytosol)
   Genes: nfr:ERS450000_04541 or blin:BLSMQ_1364 or cdo:CDOO_09020 or bly:A2T55_03305 or fre:Franean1_4497 or bri:FDF13_11280

2. Acyl-Coa Oxidase, EC 1.3.3.6
   O2 + Palmitoyl-CoA -> H2O2 + (2E)-Hexadecenoyl-CoA  (cytosol)
   Genes: nfr:ERS450000_04541 or blin:BLSMQ_1364 or cdo:CDOO_09020 or bly:A2T55_03305 or fre:Franean1_4497 or bri:FDF13_11280

3. Acyl-Coa Oxidase, EC 1.3.3.6
   Hexanoyl-CoA + O2 -> H2O2 + (2E)-Hexenoyl-CoA  (cytosol)
   Genes: nfr:ERS450000_04541 or blin:BLSMQ_1364 or amon:H9L24_03080 or cdo:CDOO_09020 or bly:A2T55_03305 or bmb:BruAb1_1314 or ptb:DER53_04220 or fnu:FN1424 or reh:H16_B0752 or fre:Franean1_4497 or gps:C427_1949 or bri:FDF13_11280

Subsystem: fatty acid beta-oxidation II (peroxisome)